One subsystem of 1950623.0 (lanl/friendlyNets), a genome-scale metabolic model of Bacteroidales bacterium UBA5342: 17 reactions and 13 genes.
The model file names no subsystems; reactions are grouped by the subsystem or pathway that their identifiers have in BiGG, VMH, KEGG or MetaCyc, so a group may be only a fragment of its pathway.

1. Phosphoenolpyruvate:D-erythrose-4-phosphate C-(1-carboxyvinyl)transferase (phosphate hydrolysing, 2-carboxy-2-oxoethyl-forming), EC 2.5.1.54, 4.1.2.15
   H2O + Phosphoenolpyruvate + D-Erythrose4-phosphate => Phosphate + DAHP  (cytosol)
   Genes: MDA3823370.1 or MDA3822362.1

2. 2-Dehydro-3-deoxy-D-arabino-heptonate 7-phosphate phosphate-lyase (cyclyzing), EC 4.2.3.4
   DAHP => 5-Dehydroquinate + Phosphate  (cytosol)
   Genes: MDA3823369.1

3. 3-Dehydroquinate hydro-lyase, EC 4.2.1.10
   5-Dehydroquinate => H2O + 3-Dehydroshikimate  (cytosol)

4. Shikimate:NADP+ 3-oxidoreductase, EC 1.1.1.25, 1.1.1.282
   3-Dehydroshikimate + NADPH + H+ => NADP + Shikimate  (cytosol)

5. ATP:shikimate 3-phosphotransferase, EC 2.7.1.71
   Shikimate + ATP => ADP + H+ + 3-phosphoshikimate  (cytosol)

6. Phosphoenolpyruvate:3-phosphoshikimate 5-O-(1-carboxyvinyl)-transferase, EC 2.5.1.19
   3-phosphoshikimate + Phosphoenolpyruvate <=> Phosphate + 5-O--1-Carboxyvinyl-3-phosphoshikimate  (cytosol)
   Genes: MDA3821208.1

7. 5-O-(1-Carboxyvinyl)-3-phosphoshikimate phosphate-lyase (chorismate-forming), EC 4.2.3.5
   5-O--1-Carboxyvinyl-3-phosphoshikimate => Phosphate + Chorismate  (cytosol)
   Genes: MDA3823367.1

8. Chorismate pyruvate-lyase (amino-accepting), EC 4.1.3.27
   Chorismate + L-Glutamine => Anthranilate + Pyruvate + L-Glutamate + H+  (cytosol)
   Genes: MDA3824211.1 and MDA3824210.1

9. N-(5-Phospho-D-ribosyl)anthranilate:pyrophosphate phosphoribosyl-transferase, EC 2.4.2.18
   Anthranilate + PRPP => PPi + H+ + N-5-phosphoribosyl-anthranilate  (cytosol)
   Genes: MDA3824209.1

10. N-(5-Phospho-beta-D-ribosyl)anthranilate ketol-isomerase, EC 5.3.1.24
   N-5-phosphoribosyl-anthranilate <=> 1-(2-carboxyphenylamino)-1-deoxyribulose 5-phosphate  (cytosol)
   Genes: MDA3823158.1

11. 1-(2-Carboxyphenylamino)-1-deoxy-D-ribulose-5-phosphate carboxy-lyase(cyclizing), EC 4.1.1.48
   H+ + 1-(2-carboxyphenylamino)-1-deoxyribulose 5-phosphate => H2O + CO2 + Indoleglycerol phosphate  (cytosol)
   Genes: MDA3824208.1 or MDA3823159.1

12. (1S,2R)-1-C-(indol-3-yl)glycerol 3-phosphate D-glyceraldehyde-3-phosphate-lyase, EC 4.1.2.8, 4.2.1.20
   Indoleglycerol phosphate <=> Glyceraldehyde3-phosphate + indol  (cytosol)
   Genes: MDA3823157.1 and MDA3823156.1

13. L-serine hydro-lyase (adding indole; L-tryptophan-forming), EC 4.2.1.122, 4.2.1.20
   L-Serine + indol => L-Tryptophan + H2O  (cytosol)
   Genes: MDA3823157.1 and MDA3823156.1

14. Chorismate pyruvatemutase, EC 5.4.99.5
   Chorismate => Prephenate  (cytosol)
   Genes: MDA3823370.1

15. Prephenate:NAD+ oxidoreductase(decarboxylating), EC 1.3.1.12
   Prephenate + NAD => p-hydroxyphenylpyruvate + NADH + CO2  (cytosol)
   Genes: MDA3821208.1

16. prephenate hydro-lyase (decarboxylating; phenylpyruvate-forming), EC 4.2.1.51, 4.2.1.91
   H+ + Prephenate => Phenylpyruvate + H2O + CO2  (cytosol)
   Genes: MDA3823370.1

17. chorismate pyruvate-lyase (amino-accepting; anthranilate-forming), EC 4.1.3.27
   NH3 + Chorismate => H2O + Pyruvate + H+ + Anthranilate  (cytosol)
   Genes: MDA3824211.1 and MDA3824210.1

Subsystem: Phenylalanine, tyrosine and tryptophan biosynthesis